One subsystem of B_uniformis (behzadk/ParaGEM), a genome-scale metabolic model of an organism or community that the file does not name: 27 reactions and 18 genes.
The model file names no subsystems; reactions are grouped by the subsystem or pathway that their identifiers have in BiGG, VMH, KEGG or MetaCyc, so a group may be only a fragment of its pathway.

reaction | equation | compartment | EC | gene rule | PMID
D-alanine-D-alanine dipeptidase | D-Alanyl-D-alanine + H2O → 2 D-Alanine | cytosol | 3.4.13.22 | EDO52507_1 | -
L-alanyl-gamma-glutamate epimerase | L-alanine-D-glutamate ⇌ L-alanine-L-glutamate | cytosol | 5.1.1.20 | EDO51777_1 | -
L-alanyl-gamma-L-glutamate peptidase | L-alanine-L-glutamate + H2O → L-Alanine + L-Glutamate | cytosol | 3.4.13.18 | EDO52851_1 or EDO55160_1 | -
Murein D,D-endopeptidase (murein5px4p) (periplasm) | H2O + Two disacharide linked murein units, pentapeptide crosslinked tetrapeptide (A2pm->D-ala) (middle of chain) → Two linked disacharide pentapeptide and tetrapeptide murein units (uncrosslinked, middle of chain) | periplasm | - | EDO55839_1 | -
Murein D,D-endopeptidase (murein4px4px4p) (periplasm) | H2O + Three disacharide linked murein units (tetrapeptide crosslinked tetrapeptide (A2pm->D-ala) & tetrapeptide corsslinked tetrapeptide (A2pm->D-ala)) (middle of chain) → Three disacharide linked murein units (tetrapeptide crosslinked tetrapeptide (A2pm->D-ala), one uncrosslinked tetrapaptide) (middle of chain) | periplasm | - | EDO55839_1 | -
Murein lytic transglycosylase (murein4px4p4p) (periplasm) | Three disacharide linked murein units (tetrapeptide crosslinked tetrapeptide (A2pm->D-ala), one uncrosslinked tetrapaptide) (middle of chain) → N-Acetyl-D-glucosamine(anhydrous)N-Acetylmuramyl-tetrapeptide + Two disacharide linked murein units, tetrapeptide corsslinked tetrapeptide (A2pm->D-ala) (middle of chain) | periplasm | - | EDO52071_1 or EDO52873_1 | -
GlcNAc-anhMurNAc tetrapeptide transport in via proton symport (periplasm) | N-Acetyl-D-glucosamine(anhydrous)N-Acetylmuramyl-tetrapeptide [periplasm] + H+ [periplasm] → N-Acetyl-D-glucosamine(anhydrous)N-Acetylmuramyl-tetrapeptide [cytosol] + H+ [cytosol] | several | - | EDO54017_1 or EDO56116_1 | -
N-Acetyl-D-glucosamine(anhydrous)N-Acetylmuramyl-tetrapeptide amidase | N-Acetyl-D-glucosamine(anhydrous)N-Acetylmuramyl-tetrapeptide + H2O → L-alanine-D-glutamate-meso-2,6-diaminoheptanedioate-D-alanine + N-Acetyl-D-glucosamine(anhydrous)N-Acetylmuramic acid | cytosol | - | EDO54751_1 | -
Tetrapeptide L,D-carboxypeptidase | L-alanine-D-glutamate-meso-2,6-diaminoheptanedioate-D-alanine + H2O → L-alanine-D-glutamate-meso-2,6-diaminoheptanedioate + D-Alanine | cytosol | - | EDO52306_1 | -
UDP-N-acetylmuramate:L-alanyl-gamma-D-glutamyl-meso-diaminopimelate ligase | L-alanine-D-glutamate-meso-2,6-diaminoheptanedioate + ATP + UDP-N-acetylmuramate → ADP + H+ + Phosphate + UDP-N-acetylmuramoyl-L-alanyl-D-gamma-glutamyl-meso-2,6-diaminopimelate | cytosol | - | - | -
N-Acetyl-D-glucosamine(anhydrous)N-Acetylmuramyl beta -1,4-N-acetylglucosaminidase | N-Acetyl-D-glucosamine(anhydrous)N-Acetylmuramic acid + H2O → N-Acetyl-D-glucosamine + 1,6-anhydrous-N-Acetylmuramate | cytosol | - | - | -
N-acetylglucosamine kinase | N-Acetyl-D-glucosamine + ATP → N-Acetyl-D-glucosamine 6-phosphate + ADP + H+ | cytosol | 2.7.1.59 | - | -
1,6-anhydrous-N-Acetylmuramate kinase | 1,6-anhydrous-N-Acetylmuramate + ATP + H2O → N-acetylmuramate 6-phosphate + ADP + H+ | cytosol | - | EDO54706_1 | -
N-Acetyl-D-glucosamine(anhydrous)N-Acetylmuramyl-tetrapeptide L,D-carboxypeptidase | N-Acetyl-D-glucosamine(anhydrous)N-Acetylmuramyl-tetrapeptide + H2O → D-Alanine + N-Acetyl-D-glucosamine(anhydrous)N-Acetylmuramyl-tripeptide | cytosol | - | EDO52306_1 | -
N-Acetyl-D-glucosamine(anhydrous)N-Acetylmuramyl-tripeptide amidase | N-Acetyl-D-glucosamine(anhydrous)N-Acetylmuramyl-tripeptide + H2O → L-alanine-D-glutamate-meso-2,6-diaminoheptanedioate + N-Acetyl-D-glucosamine(anhydrous)N-Acetylmuramic acid | cytosol | - | EDO54751_1 | -
N-Acetyl-D-glucosamine(anhydrous)N-Acetylmuramyl-tetrapeptide beta -1,4-N-acetylglucosaminidase | N-Acetyl-D-glucosamine(anhydrous)N-Acetylmuramyl-tetrapeptide + H2O → N-Acetyl-D-glucosamine + 1,6-anhydrous-N-Acetylmuramyl-tetrapeptide | cytosol | - | - | -
Anhydrous-N-Acetylmuramyl-tetrapeptide amidase | 1,6-anhydrous-N-Acetylmuramyl-tetrapeptide + H2O → L-alanine-D-glutamate-meso-2,6-diaminoheptanedioate-D-alanine + 1,6-anhydrous-N-Acetylmuramate | cytosol | - | EDO54751_1 | -
Anhydrous-N-Acetylmuramyl-tetrapeptide L,D-carboxypeptidase | 1,6-anhydrous-N-Acetylmuramyl-tetrapeptide + H2O → D-Alanine + 1,6-anhydrous-N-Acetylmuramyl-tripeptide | cytosol | - | EDO52306_1 | -
Anhydrous-N-Acetylmuramyl-tripeptide amidase | 1,6-anhydrous-N-Acetylmuramyl-tripeptide + H2O → L-alanine-D-glutamate-meso-2,6-diaminoheptanedioate + 1,6-anhydrous-N-Acetylmuramate | cytosol | - | EDO54751_1 | -
Murein D,D-endopeptidase (murein4px4p) (periplasm) | H2O + Two disacharide linked murein units, tetrapeptide corsslinked tetrapeptide (A2pm->D-ala) (middle of chain) → Two linked disacharide tetrapeptide murein units (uncrosslinked, middle of chain) | periplasm | - | EDO55839_1 | -
Murein lytic transglycosylase (murein4p4p) (periplasm) | Two linked disacharide tetrapeptide murein units (uncrosslinked, middle of chain) → 2 N-Acetyl-D-glucosamine(anhydrous)N-Acetylmuramyl-tetrapeptide | periplasm | - | EDO52071_1 or EDO52873_1 | -
Murein L,D-endopeptidase (murein5px3p) (periplasm) | H2O + Two disacharide linked murein units, pentapeptide corsslinked tripeptide (A2pm->A2pm) (middle of chain) → Two linked disacharide pentapeptide and tripeptide murein units (uncrosslinked, middle of chain) | periplasm | - | EDO52238_1 or EDO52876_1 or EDO53239_1 or EDO53453_1 or EDO53819_1 or EDO53859_1 | -
Murein lytic transglycosylase (murein4p3p) (periplasm) | Two linked disacharide tetrapeptide and tripeptide murein units (uncrosslinked, middle of chain) → N-Acetyl-D-glucosamine(anhydrous)N-Acetylmuramyl-tripeptide + N-Acetyl-D-glucosamine(anhydrous)N-Acetylmuramyl-tetrapeptide | periplasm | - | EDO52071_1 or EDO52873_1 | -
N-Acetyl-D-glucosamine(anhydrous)N-Acetylmuramyl-tripeptide amidase (periplasm) | N-Acetyl-D-glucosamine(anhydrous)N-Acetylmuramyl-tripeptide + H2O → L-alanine-D-glutamate-meso-2,6-diaminoheptanedioate + N-Acetyl-D-glucosamine(anhydrous)N-Acetylmuramic acid | periplasm | - | EDO54751_1 | -
GlcNAc-anhMurNAc transport in via proton symport (periplasm) | N-Acetyl-D-glucosamine(anhydrous)N-Acetylmuramic acid [periplasm] + H+ [periplasm] → N-Acetyl-D-glucosamine(anhydrous)N-Acetylmuramic acid [cytosol] + H+ [cytosol] | several | - | EDO54017_1 or EDO56116_1 | -
GlcNAc-anhMurNAc tripeptide transport in via proton symport (periplasm) | N-Acetyl-D-glucosamine(anhydrous)N-Acetylmuramyl-tripeptide [periplasm] + H+ [periplasm] → N-Acetyl-D-glucosamine(anhydrous)N-Acetylmuramyl-tripeptide [cytosol] + H+ [cytosol] | several | - | EDO54017_1 or EDO56116_1 | -
Murein lytic transglycosylase (murein3p3p) (periplasm) | Two linked disacharide tripeptide murein units (uncrosslinked, middle of chain) → 2 N-Acetyl-D-glucosamine(anhydrous)N-Acetylmuramyl-tripeptide | periplasm | - | EDO52071_1 or EDO52873_1 | -

Genes: EDO52306_1, EDO54751_1, EDO54017_1, EDO56116_1, EDO52507_1, EDO51777_1, EDO54706_1, EDO52851_1, EDO55160_1, EDO55839_1, EDO52238_1, EDO52876_1, EDO53239_1, EDO53453_1, EDO53819_1, EDO53859_1, EDO52071_1, EDO52873_1

Subsystem: Murein Recycling